One subsystem of SRR9220076.asm1 (Gibbons-Lab/2021_microbiome_course_data), a genome-scale metabolic model of an organism or community that the file does not name: 11 reactions and 10 genes.
The model file names no subsystems; reactions are grouped by the subsystem or pathway that their identifiers have in BiGG, VMH, KEGG or MetaCyc, so a group may be only a fragment of its pathway.

1. DGTP:pyruvate 2-O-phosphotransferase, cytosol, EC 2.7.1.40
   DGDP + H+ + Phosphoenolpyruvate => DGTP + Pyruvate  (cytosol)
   Genes: k141_143_5 or k141_152_60
   Rhea 30791, 30792; KEGG R01858; MetaNetX MNXR95613

2. Allantoin transport in via proton symport
   Allantoin [extracellular space] + H+ [extracellular space] => Allantoin [cytosol] + H+ [cytosol]
   Genes: k141_242_94
   MetaNetX MNXR95770

3. ANTDR
   ATP + Reduced FMN => DATP + FMN C17H19N4O9P + H2O  (cytosol)
   Genes: k141_167_33

4. Deoxyguanosine kinase, EC 2.7.1.113, 2.7.1.145, 2.7.1.74
   ATP + Deoxyguanosine => ADP + DGMP + H+  (cytosol)
   Genes: k141_206_54
   Rhea 19201, 19202; KEGG R01967; MetaNetX MNXR97323

5. GDPDPKE
   ATP + GTP + 6 H+ => AMP + PppGpp  (cytosol)
   Genes: k141_206_56

6. GDTPR
   H2O + PppGpp => 8 H+ + Phosphate + Guanosine 3',5'-bis(diphosphate)  (cytosol)
   Genes: k141_209_2

7. PPGPPDPE
   H2O + PppGpp => GTP + 7 H+ + Diphosphate  (cytosol)
   Genes: k141_206_56

8. Ribosylpyrimidine nucleosidase, EC 3.2.2.1, 3.2.2.8
   Guanosine + H2O => Guanine + D-Ribose  (cytosol)
   Genes: k141_144_52 or k141_188_2
   Rhea 30771, 30772; KEGG R01677; MetaNetX MNXR100392

9. Nucleoside diphosphate kinase  ATPIDP, EC 2.7.4.6
   ATP + IDP <=> ADP + ITP  (cytosol)
   Genes: k141_209_19
   Rhea 30347, 30348; KEGG R00722; MetaNetX MNXR101941

10. RNTR2_2
   Reduced FMN + GTP => DGTP + FMN C17H19N4O9P + H2O  (cytosol)
   Genes: k141_167_33

11. DATP:pyruvate O2-phosphotransferase Purine metabolism EC:2.7.1.40
   DADP + H+ + Phosphoenolpyruvate => DATP + Pyruvate  (cytosol)
   Genes: k141_143_5
   Rhea 30727, 30728; KEGG R01138; MetaNetX MNXR97145

Subsystem: Purine metabolism